Phenylpropanoid biosynthesis in Dactylococcopsis salina PCC 8305
Subsystem of Path2Models BMID000000142140, a genome-scale metabolic model of Dactylococcopsis salina PCC 8305. It holds 1 reaction and 1 gene.
The model assigns no subsystems; reactions are grouped by the KEGG pathway of their KEGG reaction, so a group may be only a fragment of its pathway. Arrows are two-way because the pipeline did not curate directions.

reaction | equation | compartment | EC | gene rule | PMID
beta-D-Glucosyl-2-coumarinate glucohydrolase | H2O + cis-beta-D-glucosyl-2-hydroxycinnamate <-> cis-2-coumarate + D-glucopyranose | intracellular | 3.2.1.21 | Dacsa_1006 | -